A KEGG organism pathway
Organism: Hydrogenobaculum sp. SN (Prokaryotes > Bacteria > Aquificota > Hydrogenobaculum)
Genes are placed on KEGG's reference pathway by orthology. The organism may not use every step.

## Reaction sequence 1 (genes listed for only part of it)
1) L-Glutamate => L-Glutamyl-tRNA(Glu). Reaction R05578. No gene is listed for this step.
2) L-Glutamyl-tRNA(Glu) => (S)-4-Amino-5-oxopentanoate. L-Glutamyl-tRNA(Glu) + NADPH + H+ <=> (S)-4-Amino-5-oxopentanoate + tRNA(Glu) + NADP+ (R04109, EC 1.2.1.70). Catalysed by glutamyl-tRNA reductase: HydSN_0703.
3) (S)-4-Amino-5-oxopentanoate => 5-Aminolevulinate. 5-Aminolevulinate <=> (S)-4-Amino-5-oxopentanoate (R02272, EC 5.4.3.8). Catalysed by glutamate-1-semialdehyde 2,1-aminomutase: HydSN_0813.
4) 5-Aminolevulinate => Porphobilinogen. 2 5-Aminolevulinate <=> Porphobilinogen + 2 H2O (R00036, EC 4.2.1.24). Catalysed by porphobilinogen synthase: HydSN_0544.
5) Porphobilinogen => Hydroxymethylbilane. 4 Porphobilinogen + H2O <=> Hydroxymethylbilane + 4 Ammonia (R00084, EC 2.5.1.61). Catalysed by hydroxymethylbilane synthase: HydSN_1255.
6) Hydroxymethylbilane => Uroporphyrinogen III. Hydroxymethylbilane <=> Uroporphyrinogen III + H2O (R03165, EC 4.2.1.75). Catalysed by uroporphyrinogen-III synthase: HydSN_0644.
7) Uroporphyrinogen III => Coproporphyrinogen III. Uroporphyrinogen III <=> Coproporphyrinogen III + 4 CO2 (R03197, EC 4.1.1.37). Catalysed by uroporphyrinogen decarboxylase: HydSN_1228.
8) Coproporphyrinogen III => Protoporphyrinogen IX. Coproporphyrinogen III + 2 S-Adenosyl-L-methionine <=> Protoporphyrinogen IX + 2 CO2 + 2 L-Methionine + 2 5'-Deoxyadenosine (R06895, EC 1.3.98.3). Catalysed by oxygen-independent coproporphyrinogen III oxidase: HydSN_0895.
9) Protoporphyrinogen IX => Protoporphyrin. Protoporphyrinogen IX + 3 Oxygen <=> Protoporphyrin + 3 Hydrogen peroxide (R03222, EC 1.3.3.4). Catalysed by protoporphyrinogen/coproporphyrinogen III oxidase: HydSN_1167. Alternatively: Protoporphyrinogen IX + 3 Acceptor <=> Protoporphyrin + 3 Reduced acceptor (R12605, EC 1.3.99.-). Catalysed by protoporphyrinogen IX oxidase: HydSN_0405.
10) Protoporphyrin => Heme. Protoporphyrin + Fe2+ <=> Heme + 2 H+ (R00310, EC 4.98.1.1). Catalysed by protoporphyrin/coproporphyrin ferrochelatase: HydSN_1516.

## Reaction sequence 2 (genes listed for only part of it)
1) L-Glutamyl-tRNA(Glu) => (S)-4-Amino-5-oxopentanoate. Reaction R04109 (HydSN_0703), as in step 2 of reaction sequence 1.
2) (S)-4-Amino-5-oxopentanoate => 5-Aminolevulinate. Reaction R02272 (HydSN_0813), as in step 3 of reaction sequence 1.
3) 5-Aminolevulinate => Porphobilinogen. Reaction R00036 (HydSN_0544), as in step 4 of reaction sequence 1.
4) Porphobilinogen => Hydroxymethylbilane. Reaction R00084 (HydSN_1255), as in step 5 of reaction sequence 1.
5) Hydroxymethylbilane => Uroporphyrinogen III. Reaction R03165 (HydSN_0644), as in step 6 of reaction sequence 1.
6) Uroporphyrinogen III => Coproporphyrinogen III. Reaction R03197 (HydSN_1228), as in step 7 of reaction sequence 1.
7) Coproporphyrinogen III => Coproporphyrin III. Coproporphyrinogen III + 3 Oxygen <=> Coproporphyrin III + 3 Hydrogen peroxide (R04178, EC 1.3.3.15). Catalysed by protoporphyrinogen/coproporphyrinogen III oxidase: HydSN_1167.
8) Coproporphyrin III => Fe-coproporphyrin III. Fe-coproporphyrin III + 2 H+ <=> Coproporphyrin III + Fe2+ (R11329, EC 4.99.1.9). Catalysed by protoporphyrin/coproporphyrin ferrochelatase: HydSN_1516.
9) Fe-coproporphyrin III => Heme. Reaction R11522. No gene is listed for this step.

## Further reactions
* Uroporphyrinogen I => Coproporphyrinogen I. Uroporphyrinogen I <=> Coproporphyrinogen I + 4 CO2 (R04972, EC 4.1.1.37). Catalysed by uroporphyrinogen decarboxylase: HydSN_1228.
* Fe2+ => Fe3+. Oxygen + 4 Fe2+ + 4 H+ <=> 4 Fe3+ + 2 H2O (R00078, EC 1.16.3.1). Catalysed by bacterioferritin: HydSN_1334.
* Heme => Biliverdin + Fe2+. Heme + 6 Reduced ferredoxin + 3 Oxygen + 6 H+ <=> Biliverdin + Fe2+ + CO + 6 Oxidized ferredoxin + 3 H2O (R11579, EC 1.14.15.20). Catalysed by heme oxygenase (biliverdin-producing, ferredoxin): HydSN_1450.

Name of this pathway: Porphyrin metabolism - Hydrogenobaculum sp. SN
KEGG pathway hys00860
Class: Metabolism > Metabolism of cofactors and vitamins

Porphyrins are a group of chemical compounds with the backbone ring structure consisting of four linked pyrrole units. Metal complexes of porphyrins, as well as those of corrinoids with the one-carbon shorter ring structure, play important biological roles. They include iron-containing heme, magnesium-containing chlorophyll, nickel-containing coenzyme F430 and cobalt-containing cobamide (such as vitamin B12 coenzyme) as shown in this map.
